A KEGG organism pathway
Organism: Staphylococcus equorum (Prokaryotes > Bacteria > Bacilli > Staphylococcus)
The steps and any description are KEGG's general ones. This genome's genes are matched to them by orthology.
Only part of this genome's gene assignments is listed here. (part 4 of 7)

## Reaction sequence 50
(5) Orotate + 5-Phospho-alpha-D-ribose 1-diphosphate <=> Orotidine 5'-phosphate. Orotidine 5'-phosphate + Diphosphate <=> Orotate + 5-Phospho-alpha-D-ribose 1-diphosphate (R01870, EC 2.4.2.10). Catalysed by orotate phosphoribosyltransferase: SE1039_09520.
(6) Orotidine 5'-phosphate <=> UMP. Orotidine 5'-phosphate <=> UMP + CO2 (R00965, EC 4.1.1.23). Catalysed by orotidine-5'-phosphate decarboxylase: SE1039_09510.

## Reaction sequence 51 (genes listed for only part of it)
(1) Acetyl-CoA <=> Acetoacetyl-CoA. 2 Acetyl-CoA <=> CoA + Acetoacetyl-CoA (R00238, EC 2.3.1.16, 2.3.1.9). Catalysed by acetyl-CoA C-acetyltransferase: SE1039_04030, SE1039_22210; acetyl-CoA acyltransferase: SE1039_00760.
(2) Acetoacetyl-CoA + Acetyl-CoA <=> (S)-3-Hydroxy-3-methylglutaryl-CoA. (S)-3-Hydroxy-3-methylglutaryl-CoA + CoA <=> Acetyl-CoA + H2O + Acetoacetyl-CoA (R01978, EC 2.3.3.10). Catalysed by hydroxymethylglutaryl-CoA synthase: SE1039_22220.
(3) (S)-3-Hydroxy-3-methylglutaryl-CoA <=> (R)-Mevalonate. Reaction R02082.
(4) (R)-Mevalonate <=> (R)-5-Phosphomevalonate. ATP + (R)-Mevalonate <=> ADP + (R)-5-Phosphomevalonate (R02245, EC 2.7.1.36). Catalysed by mevalonate kinase: SE1039_04190.
(5) (R)-5-Phosphomevalonate <=> (R)-5-Diphosphomevalonate. ATP + (R)-5-Phosphomevalonate <=> ADP + (R)-5-Diphosphomevalonate (R03245, EC 2.7.4.2). Catalysed by phosphomevalonate kinase: SE1039_04210.
(6) (R)-5-Diphosphomevalonate <=> Isopentenyl diphosphate. ATP + (R)-5-Diphosphomevalonate <=> ADP + Orthophosphate + Isopentenyl diphosphate + CO2 (R01121, EC 4.1.1.33). Catalysed by diphosphomevalonate decarboxylase: SE1039_04200.
(7) Isopentenyl diphosphate <=> Dimethylallyl diphosphate (R01123, EC 5.3.3.2). Catalysed by isopentenyl-diphosphate Delta-isomerase: SE1039_20160.

## Reaction sequence 52 (genes listed for only part of it)
(1) D-Gluconic acid <=> 2-Dehydro-3-deoxy-D-gluconate. Reaction R01538.
(2) 2-Dehydro-3-deoxy-D-gluconate <=> 2-Dehydro-3-deoxy-6-phospho-D-gluconate. ATP + 2-Dehydro-3-deoxy-D-gluconate <=> ADP + 2-Dehydro-3-deoxy-6-phospho-D-gluconate (R01541, EC 2.7.1.45). Catalysed by 2-dehydro-3-deoxygluconokinase: SE1039_03330, SE1039_24440.
(3) 2-Dehydro-3-deoxy-6-phospho-D-gluconate <=> D-Glyceraldehyde 3-phosphate + Pyruvate (R05605, EC 4.1.2.14). Catalysed by 2-dehydro-3-deoxyphosphogluconate aldolase / (4S)-4-hydroxy-2-oxoglutarate aldolase: SE1039_03320.
(4) D-Glyceraldehyde 3-phosphate <=> 3-Phospho-D-glyceroyl phosphate. Reaction R01061 (SE1039_06020, SE1039_15080), as in step 6 of reaction sequence 7. Alternatively: Reaction R01063 (SE1039_15080), as in step 6 of reaction sequence 7.
(5) 3-Phospho-D-glyceroyl phosphate <=> 3-Phospho-D-glycerate. Reaction R01512 (SE1039_06030), as in step 7 of reaction sequence 7.

## Reaction sequence 53 (genes listed for only part of it)
(1) L-Methionine <=> S-Adenosyl-L-methionine. Orthophosphate + Diphosphate + S-Adenosyl-L-methionine <=> ATP + L-Methionine + H2O (R00177, EC 2.5.1.6). Catalysed by S-adenosylmethionine synthetase: SE1039_16060.
(2) S-Adenosyl-L-methionine <=> S-Adenosyl-L-homocysteine. Reaction R10404.
(3) S-Adenosyl-L-homocysteine <=> S-Ribosyl-L-homocysteine. S-Adenosyl-L-homocysteine + H2O <=> S-Ribosyl-L-homocysteine + Adenine (R00194, EC 3.2.2.9). Catalysed by adenosylhomocysteine nucleosidase: SE1039_14300.
(4) S-Ribosyl-L-homocysteine <=> L-Homocysteine. S-Ribosyl-L-homocysteine <=> (S)-4,5-Dihydroxypentane-2,3-dione + L-Homocysteine (R01291, EC 4.4.1.21). Catalysed by S-ribosylhomocysteine lyase: SE1039_18240.
(5) L-Homocysteine <=> L-Cystathionine. O-Acetyl-L-serine + L-Homocysteine <=> L-Cystathionine + Acetate (R10305, EC 2.5.1.134). Catalysed by cystathionine beta-synthase (O-acetyl-L-serine): SE1039_22910.
(6) L-Cystathionine <=> L-Cysteine. L-Cystathionine + H2O <=> L-Cysteine + Ammonia + 2-Oxobutanoate (R01001, EC 4.4.1.1). Catalysed by cystathionine gamma-lyase / homocysteine desulfhydrase: SE1039_22900.

## Reaction sequence 54 (genes listed for only part of it)
(1) UDP <=> dUDP. Reaction R02018 (SE1039_05560, SE1039_05570), as in step 7 of reaction sequence 13.
(2) dUDP <=> dUTP. Reaction R02331 (SE1039_13090), as in step 8 of reaction sequence 13.
(3) dUTP <=> dUMP. Reaction R02100.
(4) dUMP <=> dTMP. dUMP + 5,10-Methylenetetrahydrofolate <=> Dihydrofolate + dTMP (R02101, EC 2.1.1.45). Catalysed by thymidylate synthase: SE1039_12760.
(5) dTMP <=> dTDP. ATP + dTMP <=> ADP + dTDP (R02094, EC 2.7.4.9). Catalysed by dTMP kinase: SE1039_02380.
(6) dTDP <=> dTTP. ATP + dTDP <=> ADP + dTTP (R02093, EC 2.7.4.6). Catalysed by nucleoside-diphosphate kinase: SE1039_13090.

## Reaction sequence 55 (genes listed for only part of it)
(1) L-Glutamate <=> N-Acetyl-L-glutamate. Acetyl-CoA + L-Glutamate <=> CoA + N-Acetyl-L-glutamate (R00259, EC 2.3.1.1). Catalysed by glutamate N-acetyltransferase / amino-acid N-acetyltransferase: SE1039_23370.
(2) N-Acetyl-L-glutamate <=> N-Acetyl-L-glutamate 5-phosphate. ATP + N-Acetyl-L-glutamate <=> ADP + N-Acetyl-L-glutamate 5-phosphate (R02649, EC 2.7.2.8). Catalysed by acetylglutamate kinase: SE1039_23360.
(3) N-Acetyl-L-glutamate 5-phosphate <=> N-Acetyl-L-glutamate 5-semialdehyde. N-Acetyl-L-glutamate 5-semialdehyde + Orthophosphate + NADP+ <=> N-Acetyl-L-glutamate 5-phosphate + NADPH + H+ (R03443, EC 1.2.1.38). Catalysed by N-acetyl-gamma-glutamyl-phosphate reductase: SE1039_23380.
(4) N-Acetyl-L-glutamate 5-semialdehyde <=> N-Acetylornithine. Reaction R02283.
(5) N-Acetylornithine <=> L-Ornithine. N-Acetylornithine + L-Glutamate <=> L-Ornithine + N-Acetyl-L-glutamate (R02282, EC 2.3.1.35). Catalysed by glutamate N-acetyltransferase / amino-acid N-acetyltransferase: SE1039_23370.

## Reaction sequence 56 (genes listed for only part of it)
(1) D-Glucuronate <=> D-Fructuronate (R01482, EC 5.3.1.12). Catalysed by glucuronate isomerase: SE1039_03370.
(2) D-Fructuronate <=> D-Mannonate. Reaction R02454.
(3) D-Mannonate <=> 2-Dehydro-3-deoxy-D-gluconate. D-Mannonate <=> 2-Dehydro-3-deoxy-D-gluconate + H2O (R05606, EC 4.2.1.8). Catalysed by mannonate dehydratase: SE1039_03380.
(4) 2-Dehydro-3-deoxy-D-gluconate <=> 2-Dehydro-3-deoxy-6-phospho-D-gluconate. Reaction R01541 (SE1039_03330, SE1039_24440), as in step 2 of reaction sequence 52.
(5) 2-Dehydro-3-deoxy-6-phospho-D-gluconate <=> Pyruvate + D-Glyceraldehyde 3-phosphate. Reaction R05605 (SE1039_03320), as in step 3 of reaction sequence 52.

## Reaction sequence 57 (genes listed for only part of it)
(1) L-Valine <=> 3-Methyl-2-oxobutanoic acid. Reaction R01214 (SE1039_03530), as in step 5 of reaction sequence 5.
(2) 3-Methyl-2-oxobutanoic acid <=> 2-Dehydropantoate. 5,10-Methylenetetrahydrofolate + 3-Methyl-2-oxobutanoic acid + H2O <=> Tetrahydrofolate + 2-Dehydropantoate (R01226, EC 2.1.2.11). Catalysed by 3-methyl-2-oxobutanoate hydroxymethyltransferase: SE1039_24100.
(3) 2-Dehydropantoate <=> (R)-Pantoate. (R)-Pantoate + NADP+ <=> 2-Dehydropantoate + NADPH + H+ (R02472, EC 1.1.1.169). Catalysed by 2-dehydropantoate 2-reductase: SE1039_23010, SE1039_23950, SE1039_23980, SE1039_24110.
(4) New starting compound: L-Aspartate <=> beta-Alanine. Reaction R00489.
(5) (R)-Pantoate + beta-Alanine <=> Pantothenate. ATP + (R)-Pantoate + beta-Alanine <=> AMP + Diphosphate + Pantothenate (R02473, EC 6.3.2.1). Catalysed by pantoate--beta-alanine ligase: SE1039_24090.

## Reaction sequence 58 (genes listed for only part of it)
(1) Acetyl-CoA <=> Malonyl-CoA. ATP + Acetyl-CoA + HCO3- <=> ADP + Orthophosphate + Malonyl-CoA (R00742, EC 6.4.1.2). Catalysed by acetyl-CoA carboxylase, biotin carboxylase subunit: SE1039_13590, SE1039_14330; acetyl-CoA carboxylase carboxyl transferase subunit alpha: SE1039_15190; acetyl-CoA carboxylase carboxyl transferase subunit beta: SE1039_15200.
(2) Malonyl-CoA <=> Malonyl-[acyl-carrier protein]. Malonyl-CoA + Acyl-carrier protein <=> CoA + Malonyl-[acyl-carrier protein] (R01626, EC 2.3.1.39). Catalysed by [acyl-carrier-protein] S-malonyltransferase: SE1039_10460.
(3) From the substrate of step 1: Acetyl-CoA <=> Acetyl-[acyl-carrier protein]. Reaction R01624.
(4) Acetyl-[acyl-carrier protein] + Malonyl-[acyl-carrier protein] <=> Acetoacetyl-[acp]. Reaction R04355 (SE1039_07430), as in step 1 of reaction sequence 1.
  Alternative to steps 3-4: Acetyl-CoA + Malonyl-[acyl-carrier protein] <=> Acetoacetyl-[acp]. Acetyl-CoA + Malonyl-[acyl-carrier protein] <=> Acetoacetyl-[acp] + CoA + CO2 (R10707, EC 2.3.1.180). Catalysed by 3-oxoacyl-[acyl-carrier-protein] synthase III: SE1039_03790, SE1039_07420.

## Reaction sequence 59
(1) Chorismate <=> Prephenate (R01715, EC 5.4.99.5). Catalysed by chorismate mutase: SE1039_14700; 3-deoxy-7-phosphoheptulonate synthase / chorismate mutase: SE1039_15590.
(2) Prephenate <=> Phenylpyruvate. Prephenate <=> Phenylpyruvate + H2O + CO2 (R01373, EC 4.2.1.51). Catalysed by prephenate dehydratase: SE1039_17020.
(3) Phenylpyruvate <=> L-Phenylalanine. L-Phenylalanine + 2-Oxoglutarate <=> Phenylpyruvate + L-Glutamate (R00694, EC 2.6.1.9). Catalysed by histidinol-phosphate aminotransferase: SE1039_05480, SE1039_21380.

## Reaction sequence 60
(1) Chorismate <=> Prephenate. Reaction R01715 (SE1039_14700, SE1039_15590), as in step 1 of reaction sequence 59.
(2) Prephenate <=> 3-(4-Hydroxyphenyl)pyruvate. Prephenate + NAD+ <=> 3-(4-Hydroxyphenyl)pyruvate + CO2 + NADH + H+ (R01728, EC 1.3.1.12). Catalysed by prephenate dehydrogenase: SE1039_12050.
(3) 3-(4-Hydroxyphenyl)pyruvate <=> L-Tyrosine. L-Tyrosine + 2-Oxoglutarate <=> 3-(4-Hydroxyphenyl)pyruvate + L-Glutamate (R00734, EC 2.6.1.9). Catalysed by histidinol-phosphate aminotransferase: SE1039_05480, SE1039_21380.

## Reaction sequence 61 (genes listed for only part of it)
(1) L-Glutamate <=> 4-Aminobutanoate. Reaction R00261.
(2) 4-Aminobutanoate <=> Succinate semialdehyde. 4-Aminobutanoate + 2-Oxoglutarate <=> Succinate semialdehyde + L-Glutamate (R01648, EC 2.6.1.19). Catalysed by 4-aminobutyrate aminotransferase / (S)-3-amino-2-methylpropionate transaminase / 5-aminovalerate transaminase: SE1039_23660.
(3) Succinate semialdehyde <=> Succinate. Succinate semialdehyde + NAD+ + H2O <=> Succinate + NADH + H+ (R00713, EC 1.2.1.16). Catalysed by succinate-semialdehyde dehydrogenase / glutarate-semialdehyde dehydrogenase: SE1039_23650. Alternatively: Succinate semialdehyde + NADP+ + H2O <=> Succinate + NADPH + H+ (R00714, EC 1.2.1.16, 1.2.1.79). Catalysed by succinate-semialdehyde dehydrogenase / glutarate-semialdehyde dehydrogenase: SE1039_23650.

## Reaction sequence 62 (genes listed for only part of it)
(1) Pyruvate <=> (R)-2-Methylmalate. Reaction R07399.
(2) (R)-2-Methylmalate <=> 2-Methylmaleate. (R)-2-Methylmalate <=> 2-Methylmaleate + H2O (R03896, EC 4.2.1.35). Catalysed by 3-isopropylmalate/(R)-2-methylmalate dehydratase large subunit: SE1039_17550; 3-isopropylmalate/(R)-2-methylmalate dehydratase small subunit: SE1039_17560.
(3) 2-Methylmaleate <=> D-erythro-3-Methylmalate. 2-Methylmaleate + H2O <=> D-erythro-3-Methylmalate (R03898, EC 4.2.1.35). Catalysed by 3-isopropylmalate/(R)-2-methylmalate dehydratase large subunit: SE1039_17550; 3-isopropylmalate/(R)-2-methylmalate dehydratase small subunit: SE1039_17560.
(4) D-erythro-3-Methylmalate <=> 2-Oxobutanoate. 2-Oxobutanoate + CO2 + NADH + H+ <=> D-erythro-3-Methylmalate + NAD+ (R00994, EC 1.1.1.85). Catalysed by 3-isopropylmalate dehydrogenase: SE1039_17540.

## Reaction sequence 63
(1) Nitrate <=> Nitrite. Nitrite + Acceptor + H2O <=> Nitrate + Reduced acceptor (R00798, EC 1.7.99.-). Catalysed by nitrate reductase / nitrite oxidoreductase, alpha subunit: SE1039_20720; nitrate reductase / nitrite oxidoreductase, beta subunit: SE1039_20710; nitrate reductase gamma subunit: SE1039_20690.
(2) Nitrite <=> Ammonia. Ammonia + 3 NAD+ + 2 H2O <=> Nitrite + 3 NADH + 3 H+ (R00787, EC 1.7.1.4). Catalysed by nitrite reductase [NAD(P)H] small subunit: SE1039_20740; nitrite reductase [NAD(P)H] large subunit: SE1039_20750. Alternatively: Ammonia + 3 NADP+ + 2 H2O <=> Nitrite + 3 NADPH + 3 H+ (R00789, EC 1.7.1.4). Catalysed by nitrite reductase [NAD(P)H] small subunit: SE1039_20740; nitrite reductase [NAD(P)H] large subunit: SE1039_20750.

## Further reactions
  (S)-3-Hydroxyhexadecanoyl-CoA <=> 3-Oxopalmitoyl-CoA. (S)-3-Hydroxyhexadecanoyl-CoA + NAD+ <=> 3-Oxopalmitoyl-CoA + NADH + H+ (R04737, EC 1.1.1.35). Catalysed by 3-hydroxyacyl-CoA dehydrogenase: SE1039_00750.
  3-Oxopalmitoyl-CoA <=> Tetradecanoyl-CoA + Acetyl-CoA. Tetradecanoyl-CoA + Acetyl-CoA <=> CoA + 3-Oxopalmitoyl-CoA (R03991, EC 2.3.1.16). Catalysed by acetyl-CoA acyltransferase: SE1039_00760.
  (S)-3-Hydroxytetradecanoyl-CoA <=> 3-Oxotetradecanoyl-CoA. (S)-3-Hydroxytetradecanoyl-CoA + NAD+ <=> 3-Oxotetradecanoyl-CoA + NADH (R04739, EC 1.1.1.35). Catalysed by 3-hydroxyacyl-CoA dehydrogenase: SE1039_00750.
  3-Oxotetradecanoyl-CoA <=> Lauroyl-CoA + Acetyl-CoA. Lauroyl-CoA + Acetyl-CoA <=> CoA + 3-Oxotetradecanoyl-CoA (R03858, EC 2.3.1.16). Catalysed by acetyl-CoA acyltransferase: SE1039_00760.
  (S)-3-Hydroxydodecanoyl-CoA <=> 3-Oxododecanoyl-CoA. (S)-3-Hydroxydodecanoyl-CoA + NAD+ <=> 3-Oxododecanoyl-CoA + NADH + H+ (R04741, EC 1.1.1.35). Catalysed by 3-hydroxyacyl-CoA dehydrogenase: SE1039_00750.
  3-Oxododecanoyl-CoA <=> Decanoyl-CoA + Acetyl-CoA. Decanoyl-CoA + Acetyl-CoA <=> CoA + 3-Oxododecanoyl-CoA (R04742, EC 2.3.1.16). Catalysed by acetyl-CoA acyltransferase: SE1039_00760.
  (S)-Hydroxydecanoyl-CoA <=> 3-Oxodecanoyl-CoA. (S)-Hydroxydecanoyl-CoA + NAD+ <=> 3-Oxodecanoyl-CoA + NADH + H+ (R04743, EC 1.1.1.35). Catalysed by 3-hydroxyacyl-CoA dehydrogenase: SE1039_00750.
  3-Oxodecanoyl-CoA <=> Octanoyl-CoA + Acetyl-CoA. Octanoyl-CoA + Acetyl-CoA <=> CoA + 3-Oxodecanoyl-CoA (R03778, EC 2.3.1.16). Catalysed by acetyl-CoA acyltransferase: SE1039_00760.
  (S)-3-Hydroxyoctanoyl-CoA <=> 3-Oxooctanoyl-CoA. (S)-3-Hydroxyoctanoyl-CoA + NAD+ <=> 3-Oxooctanoyl-CoA + NADH + H+ (R04745, EC 1.1.1.35). Catalysed by 3-hydroxyacyl-CoA dehydrogenase: SE1039_00750.
  3-Oxooctanoyl-CoA <=> Hexanoyl-CoA + Acetyl-CoA. Hexanoyl-CoA + Acetyl-CoA <=> CoA + 3-Oxooctanoyl-CoA (R04747, EC 2.3.1.16). Catalysed by acetyl-CoA acyltransferase: SE1039_00760.
  (S)-Hydroxyhexanoyl-CoA <=> 3-Oxohexanoyl-CoA. (S)-Hydroxyhexanoyl-CoA + NAD+ <=> 3-Oxohexanoyl-CoA + NADH + H+ (R04748, EC 1.1.1.35). Catalysed by 3-hydroxyacyl-CoA dehydrogenase: SE1039_00750.
  3-Oxohexanoyl-CoA <=> Butanoyl-CoA + Acetyl-CoA. Acetyl-CoA + Butanoyl-CoA <=> CoA + 3-Oxohexanoyl-CoA (R01177, EC 2.3.1.16, 2.3.1.9). Catalysed by acetyl-CoA C-acetyltransferase: SE1039_04030, SE1039_22210; acetyl-CoA acyltransferase: SE1039_00760.
  (S)-3-Hydroxybutanoyl-CoA <=> Acetoacetyl-CoA. (S)-3-Hydroxybutanoyl-CoA + NAD+ <=> Acetoacetyl-CoA + NADH + H+ (R01975, EC 1.1.1.35). Catalysed by 3-hydroxyacyl-CoA dehydrogenase: SE1039_00750.
  Presqualene diphosphate <=> Squalene. Presqualene diphosphate + NADPH + H+ <=> Diphosphate + Squalene + NADP+ (R02872, EC 2.5.1.21). Catalysed by farnesyl-diphosphate farnesyltransferase: SE1039_14830.
  Catechol <=> 2-Hydroxymuconate semialdehyde. Catechol + Oxygen <=> 2-Hydroxymuconate semialdehyde (R00816, EC 1.13.11.2). Catalysed by catechol 2,3-dioxygenase: SE1039_09410, SE1039_21820.
  2-Hydroxymuconate <=> gamma-Oxalocrotonate (R03966, EC 5.3.2.6). Catalysed by 4-oxalocrotonate tautomerase: SE1039_11980.
  4-Methylcatechol <=> 2-Hydroxy-5-methyl-cis,cis-muconic semialdehyde. 4-Methylcatechol + Oxygen <=> 2-Hydroxy-5-methyl-cis,cis-muconic semialdehyde (R05295, EC 1.13.11.2). Catalysed by catechol 2,3-dioxygenase: SE1039_09410, SE1039_21820.
  2-Hydroxy-5-methyl-cis,cis-muconate <=> 2-Oxo-5-methyl-cis-muconate (R05389, EC 5.3.2.6). Catalysed by 4-oxalocrotonate tautomerase: SE1039_11980.
  3-Oxo-OPC8-CoA <=> OPC6-CoA. OPC6-CoA + Acetyl-CoA <=> CoA + 3-Oxo-OPC8-CoA (R07891, EC 2.3.1.16). Catalysed by acetyl-CoA acyltransferase: SE1039_00760.
  3-Oxo-OPC6-CoA <=> OPC4-CoA. OPC4-CoA + Acetyl-CoA <=> CoA + 3-Oxo-OPC6-CoA (R07895, EC 2.3.1.16). Catalysed by acetyl-CoA acyltransferase: SE1039_00760.
  3-Oxo-OPC4-CoA <=> (+)-7-Isojasmonic acid CoA. (+)-7-Isojasmonic acid CoA + Acetyl-CoA <=> CoA + 3-Oxo-OPC4-CoA (R07899, EC 2.3.1.16). Catalysed by acetyl-CoA acyltransferase: SE1039_00760.
  2-Oxoglutarate <=> L-Glutamate. L-Glutamate + NADP+ + H2O <=> 2-Oxoglutarate + Ammonia + NADPH + H+ (R00248, EC 1.4.1.13). Catalysed by glutamate synthase (NADPH) large chain: SE1039_02270; glutamate synthase (NADPH) small chain: SE1039_02280.
  D-Erythrose 4-phosphate + Glycerone phosphate <=> Sedoheptulose 1,7-bisphosphate. Sedoheptulose 1,7-bisphosphate <=> Glycerone phosphate + D-Erythrose 4-phosphate (R01829, EC 4.1.2.13). Catalysed by fructose-bisphosphate aldolase, class I: SE1039_23610; fructose-bisphosphate aldolase, class II: SE1039_18150.
  5'-Methylthioadenosine <=> 5-Methylthio-D-ribose. 5'-Methylthioadenosine + H2O <=> Adenine + 5-Methylthio-D-ribose (R01401, EC 3.2.2.9). Catalysed by adenosylhomocysteine nucleosidase: SE1039_14300.
  5'-Methylthioadenosine <=> S-Methyl-5-thio-D-ribose 1-phosphate. 5'-Methylthioadenosine + Orthophosphate <=> Adenine + S-Methyl-5-thio-D-ribose 1-phosphate (R01402, EC 2.4.2.28). Catalysed by purine-nucleoside/S-methyl-5'-thioadenosine phosphorylase / adenosine deaminase: SE1039_09340.
  Sirohydrochlorin <=> Cobalt-sirohydrochlorin. Sirohydrochlorin + Cobalt ion <=> Cobalt-sirohydrochlorin + 2 H+ (R05807, EC 4.99.1.3). Catalysed by sirohydrochlorin cobaltochelatase: SE1039_20770.
  trans-Anhydromevalonate 5-phosphate <=> Isopentenyl phosphate. trans-Anhydromevalonate 5-phosphate <=> Isopentenyl phosphate + CO2 (R12895, EC 4.1.1.126). Catalysed by flavin prenyltransferase: SE1039_12010.
  CTP + D-Ribitol 5-phosphate <=> CDP-ribitol. CTP + D-Ribitol 5-phosphate <=> Diphosphate + CDP-ribitol (R02921, EC 2.7.7.40). Catalysed by D-ribitol-5-phosphate cytidylyltransferase: SE1039_21970.
  5-Aminopentanoate <=> 5-Oxopentanoate. 5-Aminopentanoate + 2-Oxoglutarate <=> 5-Oxopentanoate + L-Glutamate (R02274, EC 2.6.1.48). Catalysed by 4-aminobutyrate aminotransferase / (S)-3-amino-2-methylpropionate transaminase / 5-aminovalerate transaminase: SE1039_23660.
  5-Oxopentanoate <=> Glutarate. 5-Oxopentanoate + NAD+ + H2O <=> Glutarate + NADH + H+ (R02401, EC 1.2.1.20). Catalysed by succinate-semialdehyde dehydrogenase / glutarate-semialdehyde dehydrogenase: SE1039_23650.
  Glutaryl-CoA <=> Crotonoyl-CoA. Glutaryl-CoA + Electron-transferring flavoprotein <=> Crotonoyl-CoA + Reduced electron-transferring flavoprotein + CO2 (R02488, EC 1.3.8.6). Catalysed by glutaryl-CoA dehydrogenase: SE1039_00740.
  Hydroxypyruvate <=> D-Glycerate. D-Glycerate + NAD+ <=> Hydroxypyruvate + NADH + H+ (R01388, EC 1.1.1.26). Catalysed by glyoxylate reductase: SE1039_06910.
  D-Glycerate <=> 2-Phospho-D-glycerate. D-Glycerate + ATP <=> 2-Phospho-D-glycerate + ADP (R08572, EC 2.7.1.165). Catalysed by glycerate 2-kinase: SE1039_00510, SE1039_05690, SE1039_23780.
  2-Phosphoglycolate <=> Glycolate. 2-Phosphoglycolate + H2O <=> Glycolate + Orthophosphate (R01334, EC 3.1.3.18). Catalysed by phosphoglycolate phosphatase: SE1039_03860.
  Uridine <=> alpha-D-Ribose 1-phosphate. Uridine + Orthophosphate <=> Uracil + alpha-D-Ribose 1-phosphate (R01876, EC 2.4.2.2). Catalysed by pyrimidine-nucleoside phosphorylase: SE1039_18270.
  Guanosine <=> alpha-D-Ribose 1-phosphate. Guanosine + Orthophosphate <=> Guanine + alpha-D-Ribose 1-phosphate (R02147, EC 2.4.2.1). Catalysed by purine-nucleoside phosphorylase: SE1039_18290; purine-nucleoside/S-methyl-5'-thioadenosine phosphorylase / adenosine deaminase: SE1039_09340.
  4-Hydroxy-3-polyprenylbenzoate <=> 2-Polyprenylphenol. 2-Polyprenylphenol + CO2 <=> 4-Hydroxy-3-polyprenylbenzoate (R04985, EC 4.1.1.98). Catalysed by flavin prenyltransferase: SE1039_12010.
  2-Methoxy-6-all-trans-polyprenyl-1,4-benzoquinol <=> 5-Methoxy-2-methyl-3-(all-trans-polyprenyl)benzene-1,4-diol. S-Adenosyl-L-methionine + 2-Methoxy-6-all-trans-polyprenyl-1,4-benzoquinol <=> S-Adenosyl-L-homocysteine + 5-Methoxy-2-methyl-3-(all-trans-polyprenyl)benzene-1,4-diol (R09737, EC 2.1.1.201). Catalysed by demethylmenaquinone methyltransferase / 2-methoxy-6-polyprenyl-1,4-benzoquinol methylase: SE1039_13110.
  beta-D-Glucuronoside <=> D-Glucuronate. H2O + beta-D-Glucuronoside <=> D-Glucuronate + Alcohol (R01478, EC 3.2.1.31). Catalysed by beta-glucuronidase: SE1039_21530.
  Xylitol <=> D-Xylulose. Xylitol + NAD+ <=> D-Xylulose + NADH + H+ (R01896, EC 1.1.1.14). Catalysed by L-iditol 2-dehydrogenase: SE1039_24850, SE1039_24870.
  D-Xylulose <=> D-Xylulose 5-phosphate. ATP + D-Xylulose <=> ADP + D-Xylulose 5-phosphate (R01639, EC 2.7.1.17). Catalysed by xylulokinase: SE1039_24300, SE1039_24400.
  N-Succinyl-LL-2,6-diaminoheptanedioate <=> LL-2,6-Diaminoheptanedioate. N-Succinyl-LL-2,6-diaminoheptanedioate + H2O <=> Succinate + LL-2,6-Diaminoheptanedioate (R02734, EC 3.5.1.18). Catalysed by succinyl-diaminopimelate desuccinylase: SE1039_15730, SE1039_22040.
  (GlcA)2 (GlcNAc)1 (S)1 <=> (GlcA)1 (GlcNAc)1 (S)1. G13040 + H2O <=> G09660 + D-Glucuronate (R07818, EC 3.2.1.31). Catalysed by beta-glucuronidase: SE1039_21530.
  3-Oxoadipyl-CoA <=> Succinyl-CoA. Succinyl-CoA + Acetyl-CoA <=> CoA + 3-Oxoadipyl-CoA (R00829, EC 2.3.1.16). Catalysed by acetyl-CoA acyltransferase: SE1039_00760.
  Nicotinate D-ribonucleotide <=> Deamino-NAD+. ATP + Nicotinate D-ribonucleotide <=> Diphosphate + Deamino-NAD+ (R03005, EC 2.7.7.18). Catalysed by nicotinate-nucleotide adenylyltransferase: SE1039_14250.
  Deamino-NAD+ <=> NAD+. ATP + Deamino-NAD+ + Ammonia <=> AMP + Diphosphate + NAD+ (R00189, EC 6.3.1.5). Catalysed by NAD+ synthase: SE1039_16990.
  L-Leucine <=> 4-Methyl-2-oxopentanoate. L-Leucine + 2-Oxoglutarate <=> 4-Methyl-2-oxopentanoate + L-Glutamate (R01090, EC 2.6.1.42). Catalysed by branched-chain amino acid aminotransferase: SE1039_03530.
  4-Methyl-2-oxopentanoate + Thiamin diphosphate <=> 3-Methyl-1-hydroxybutyl-ThPP + CO2 (R07601, EC 1.2.4.4). Catalysed by 2-oxoisovalerate dehydrogenase E1 component subunit alpha: SE1039_13480; 2-oxoisovalerate dehydrogenase E1 component subunit beta: SE1039_13470.
  3-Methyl-1-hydroxybutyl-ThPP + Enzyme N6-(lipoyl)lysine <=> [Dihydrolipoyllysine-residue (2-methylpropanoyl)transferase] S-(3-methylbutanoyl)dihydrolipoyllysine + Thiamin diphosphate (R07602, EC 1.2.4.4). Catalysed by 2-oxoisovalerate dehydrogenase E1 component subunit alpha: SE1039_13480; 2-oxoisovalerate dehydrogenase E1 component subunit beta: SE1039_13470.
  [Dihydrolipoyllysine-residue (2-methylpropanoyl)transferase] S-(3-methylbutanoyl)dihydrolipoyllysine <=> 3-Methylbutanoyl-CoA + Enzyme N6-(dihydrolipoyl)lysine. 3-Methylbutanoyl-CoA + Enzyme N6-(dihydrolipoyl)lysine <=> CoA + [Dihydrolipoyllysine-residue (2-methylpropanoyl)transferase] S-(3-methylbutanoyl)dihydrolipoyllysine (R04097, EC 2.3.1.168). Catalysed by 2-oxoisovalerate dehydrogenase E2 component (dihydrolipoyl transacylase): SE1039_13460.
  D-Fructose 6-phosphate <=> D-Mannose 6-phosphate. D-Mannose 6-phosphate <=> D-Fructose 6-phosphate (R00772, EC 5.3.1.8). Catalysed by mannose-6-phosphate isomerase: SE1039_18360, SE1039_22960.
  4-(Cytidine 5'-diphospho)-2-C-methyl-D-erythritol <=> 2-Phospho-4-(cytidine 5'-diphospho)-2-C-methyl-D-erythritol. 4-(Cytidine 5'-diphospho)-2-C-methyl-D-erythritol + ATP <=> 2-Phospho-4-(cytidine 5'-diphospho)-2-C-methyl-D-erythritol + ADP (R05634, EC 2.7.1.148). Catalysed by 4-diphosphocytidyl-2-C-methyl-D-erythritol kinase: SE1039_02510.
  Indoleglycerol phosphate <=> Indole. Indoleglycerol phosphate <=> Indole + D-Glyceraldehyde 3-phosphate (R02340, EC 4.2.1.20). Catalysed by tryptophan synthase alpha chain: SE1039_12180; tryptophan synthase beta chain: SE1039_12170.
  Acetate <=> Acetyl-CoA. ATP + Acetate + CoA <=> AMP + Diphosphate + Acetyl-CoA (R00235, EC 6.2.1.1). Catalysed by acetyl-CoA synthetase: SE1039_01260, SE1039_15550, SE1039_23350.
  5,10-Methylenetetrahydrofolate <=> 5-Methyltetrahydrofolate. 5-Methyltetrahydrofolate + NAD+ <=> 5,10-Methylenetetrahydrofolate + NADH + H+ (R07168, EC 1.5.1.54). Catalysed by methionine synthase / methylenetetrahydrofolate reductase (NADH): SE1039_00830.
  Adenosine <=> Inosine. Adenosine + H2O <=> Inosine + Ammonia (R01560, EC 3.5.4.4). Catalysed by adenosine deaminase: SE1039_00980; purine-nucleoside/S-methyl-5'-thioadenosine phosphorylase / adenosine deaminase: SE1039_09340.
  Inosine <=> Hypoxanthine. Inosine + Orthophosphate <=> Hypoxanthine + alpha-D-Ribose 1-phosphate (R01863, EC 2.4.2.1). Catalysed by purine-nucleoside phosphorylase: SE1039_18290; purine-nucleoside/S-methyl-5'-thioadenosine phosphorylase / adenosine deaminase: SE1039_09340.
  Thiamin monophosphate <=> Thiamine. Thiamin monophosphate + H2O <=> Thiamine + Orthophosphate (R02135, EC 3.1.3.1, 3.1.3.100). Catalysed by alkaline phosphatase: SE1039_19840; ribosome biogenesis GTPase / thiamine phosphate phosphatase: SE1039_10340.
  Thiamine <=> Thiamin diphosphate. ATP + Thiamine <=> AMP + Thiamin diphosphate (R00619, EC 2.7.6.2). Catalysed by thiamine pyrophosphokinase: SE1039_10360.
  2-trans,6-trans-Farnesal <=> Farnesoic acid. 2-trans,6-trans-Farnesal + NAD+ + H2O <=> Farnesoic acid + NADH + H+ (R08146, EC 1.2.1.3). Catalysed by aldehyde dehydrogenase (NAD+): SE1039_18120.
  Dethiobiotin <=> Biotin. Dethiobiotin + Sulfur donor + 2 S-Adenosyl-L-methionine + 2 e- + 2 H+ <=> Biotin + 2 L-Methionine + 2 5'-Deoxyadenosine (R01078, EC 2.8.1.6). Catalysed by biotin synthase: SE1039_25470.
  L-Threonine <=> 2-Oxobutanoate. L-Threonine <=> 2-Oxobutanoate + Ammonia (R00996, EC 4.3.1.19). Catalysed by threonine dehydratase: SE1039_17570.
  7,8-Dihydroneopterin 3'-triphosphate <=> 6-Pyruvoyltetrahydropterin. 7,8-Dihydroneopterin 3'-triphosphate <=> 6-Pyruvoyltetrahydropterin + Triphosphate (R04286, EC 4.2.3.12). Catalysed by 6-pyruvoyltetrahydropterin/6-carboxytetrahydropterin synthase: SE1039_05350, SE1039_22580.
  Ammonia <=> L-Glutamine. ATP + L-Glutamate + Ammonia <=> ADP + Orthophosphate + L-Glutamine (R00253, EC 6.3.1.2). Catalysed by glutamine synthetase: SE1039_11400.
  (2R)-3-Sulfolactate <=> 3-Sulfopyruvate. (2R)-3-Sulfolactate + NAD+ <=> 3-Sulfopyruvate + NADH + H+ (R07136, EC 1.1.1.37). Catalysed by malate dehydrogenase: SE1039_05180.
  L-Arginine <=> L-Ornithine + Urea. L-Arginine + H2O <=> L-Ornithine + Urea (R00551, EC 3.5.3.1). Catalysed by arginase: SE1039_18560.
  O-Phospho-L-homoserine <=> L-Threonine. O-Phospho-L-homoserine + H2O <=> L-Threonine + Orthophosphate (R01466, EC 4.2.3.1). Catalysed by threonine synthase: SE1039_11510.
  Ascorbate <=> L-Ascorbate 6-phosphate. Protein N(pi)-phospho-L-histidine + Ascorbate <=> Protein histidine + L-Ascorbate 6-phosphate (R07671, EC 2.7.1.194). Catalysed by ascorbate PTS system EIIA or EIIAB component: SE1039_23150; ascorbate PTS system EIIB component: SE1039_23140; ascorbate PTS system EIIC component: SE1039_23130.
  L-Ribulose 5-phosphate <=> D-Xylulose 5-phosphate (R05850, EC 5.1.3.4). Catalysed by L-ribulose-5-phosphate 4-epimerase: SE1039_24630.
  D-Galacturonate <=> D-Tagaturonate (R01983, EC 5.3.1.12). Catalysed by glucuronate isomerase: SE1039_03370.
  Acetoacetate <=> (R)-3-Hydroxybutanoate. (R)-3-Hydroxybutanoate + NAD+ <=> Acetoacetate + NADH + H+ (R01361, EC 1.1.1.30). Catalysed by 3-hydroxybutyrate dehydrogenase: SE1039_03170.
  L-Serine <=> Pyruvate. L-Serine <=> Pyruvate + Ammonia (R00220, EC 4.3.1.17, 4.3.1.19). Catalysed by L-serine dehydratase: SE1039_10400, SE1039_10410; threonine dehydratase: SE1039_17570.
  3-Aminopropanal <=> beta-Alanine. 3-Aminopropanal + NAD+ + H2O <=> beta-Alanine + NADH + H+ (R00904, EC 1.2.1.3). Catalysed by aldehyde dehydrogenase (NAD+): SE1039_18120.
  UDP-N-acetyl-2-amino-2-deoxy-D-glucuronate <=> UDP-2-acetamido-2-deoxy-alpha-D-ribo-hex-3-uluronate. UDP-N-acetyl-2-amino-2-deoxy-D-glucuronate + NAD+ <=> UDP-2-acetamido-2-deoxy-alpha-D-ribo-hex-3-uluronate + NADH + H+ (R10140, EC 1.1.1.335). Catalysed by UDP-N-acetyl-2-amino-2-deoxyglucuronate dehydrogenase: SE1039_12560.

Name of this pathway: Metabolic pathways - Staphylococcus equorum
KEGG pathway seqo01100
